AGORA2 Streptococcus agalactiae BSU165: Galactose metabolism
Organism: Streptococcus agalactiae BSU165
8 reactions and 9 genes.

- 2-Dehydro-3-deoxy-D-galactonate 6-phosphate <-> Glyceraldehyde 3-phosphate + Pyruvate in the cytosol. 2-dehydro-3-deoxy-6-phosphogalactonate aldolase (EC 4.1.2.21), encoded by SAG0106_RS112630 or WP_000358072.1.
- D-Tagatose 1,6-biphosphate <-> Dihydroxyacetone phosphate + Glyceraldehyde 3-phosphate in the cytosol. Tagatose-bisphosphate aldolase (EC 4.1.2.40), encoded by SAG0106_RS118885.
- 6-Phospho-D-galactose <-> D-Tagatose 6-phosphate in the cytosol. galactose-6-phosphate isomerase (EC 5.3.1.26), encoded by SAG0106_RS118870 or SAG0106_RS118875.
- ATP + D-Galactose -> ADP + D-galactopyranose 1-phosphate + proton in the cytosol. Galactokinase (EC 2.7.1.6), no gene assigned.
- D-galactopyranose 1-phosphate + proton + UTP <-> Diphosphate + UDP-D-galactose(2-) in the cytosol. Galactose-1-Phosphate Uridylyltransferase (EC 2.7.7.10, 2.7.7.64), encoded by SAG0106_RS120280.
- UDPglucose <-> UDP-D-galactose(2-) in the cytosol. UDPglucose 4-Epimerase (EC 5.1.3.2), encoded by SAG0106_RS118910.
- D-galactopyranose 1-phosphate + UDPglucose <-> D-Glucose 1-phosphate + UDP-D-galactose(2-) in the cytosol. UDPglucose-Hexose-1-Phosphate Uridylyltransferase (EC 2.7.7.12), no gene assigned.
- D-Glucose 1-phosphate + proton + UTP <-> Diphosphate + UDPglucose in the cytosol. UTP-Glucose-1-Phosphate Uridylyltransferase (EC 2.7.7.9), encoded by SAG0106_RS115495 or galU.